Ligilactobacillus_salivarius_MAG_01_testmultiplegenomes (TheMEMOLab/SalmonMicrobialGenomeAtlas_SMGA): Pyrimidine synthesis
Organism: Ligilactobacillus salivarius
21 reactions and 11 genes.

1. Carbamoyl-Phosphate Synthase (Glutamine-Hydrolysing), EC 6.3.5.5
   2 ATP + L-glutamine + H2O + Bicarbonate => 2 ADP + Carbamoyl phosphate + L-glutamate + 2 H+ + phosphate  (cytosol)
   Genes: (Ligilactobacillus_salivarius_MAG_01__testmultiplegenomes.RAST.CDS.858 or Ligilactobacillus_salivarius_MAG_01__testmultiplegenomes.RAST.CDS.554) and (Ligilactobacillus_salivarius_MAG_01__testmultiplegenomes.RAST.CDS.555 or Ligilactobacillus_salivarius_MAG_01__testmultiplegenomes.RAST.CDS.857)

2. aspartate carbamoyltransferase, EC 2.1.3.2
   L-aspartate + Carbamoyl phosphate => N-Carbamoyl-L-aspartate + H+ + phosphate  (cytosol)
   Genes: Ligilactobacillus_salivarius_MAG_01__testmultiplegenomes.RAST.CDS.855

3. Dihydroorotase, EC 3.5.2.3
   (S)-dihydroorotate + H2O <=> N-Carbamoyl-L-aspartate + H+  (cytosol)
   Genes: Ligilactobacillus_salivarius_MAG_01__testmultiplegenomes.RAST.CDS.856

4. CTP Synthase (Glutamine), EC 6.3.4.2
   ATP + L-glutamine + H2O + UTP => ADP + CTP + L-glutamate + 2 H+ + phosphate  (cytosol)
   Genes: Ligilactobacillus_salivarius_MAG_01__testmultiplegenomes.RAST.CDS.201

5. dihydoorotic acid dehydrogenase NAD
   (S)-dihydroorotate + NAD+ <=> H+ + NADH + Orotate  (cytosol)
   Genes: Ligilactobacillus_salivarius_MAG_01__testmultiplegenomes.RAST.CDS.859

6. Orotidine-5-phosphate pyrophosphate phosphoribosyltransferase
   Orotate + 5-Phospho-alpha-D-ribose 1-diphosphate => Orotidine 5-phosphate + Diphosphate  (cytosol)
   Genes: Ligilactobacillus_salivarius_MAG_01__testmultiplegenomes.RAST.CDS.552

7. Orotidine-5-Phosphate Decarboxylase, EC 4.1.1.23
   H+ + Orotidine 5-phosphate => CO2 + UMP  (cytosol)
   Genes: Ligilactobacillus_salivarius_MAG_01__testmultiplegenomes.RAST.CDS.553

8. Uridine Kinase (ATP:Uridine), EC 2.7.1.213, 2.7.1.48
   ATP + Uridine => ADP + H+ + UMP  (cytosol)
   Genes: Ligilactobacillus_salivarius_MAG_01__testmultiplegenomes.RAST.CDS.1703

9. cytidine kinase (dCTP:Cytidine)
   Cytidine + dCTP => CMP + dCDP + H+  (cytosol)
   Genes: Ligilactobacillus_salivarius_MAG_01__testmultiplegenomes.RAST.CDS.1703

10. cytidine kinase (dUTP:Cytidine)
   Cytidine + dUTP => CMP + dUDP + H+  (cytosol)
   Genes: Ligilactobacillus_salivarius_MAG_01__testmultiplegenomes.RAST.CDS.1703

11. cytidine kinase (dATP:Cytidine)
   Cytidine + dATP => CMP + dADP + H+  (cytosol)
   Genes: Ligilactobacillus_salivarius_MAG_01__testmultiplegenomes.RAST.CDS.1703

12. cytidine kinase (dGTP:Cytidine)
   Cytidine + dGTP => CMP + dGDP + H+  (cytosol)
   Genes: Ligilactobacillus_salivarius_MAG_01__testmultiplegenomes.RAST.CDS.1703

13. cytidine kinase (dTTP:Cytidine)
   Cytidine + dTTP => CMP + dTDP + H+  (cytosol)
   Genes: Ligilactobacillus_salivarius_MAG_01__testmultiplegenomes.RAST.CDS.1703

14. uridine kinase (GTP:Uridine), EC 2.7.1.48
   GTP + Uridine => GDP + H+ + UMP  (cytosol)
   Genes: Ligilactobacillus_salivarius_MAG_01__testmultiplegenomes.RAST.CDS.1703

15. uridine kinase (ITP:Uridine), EC 2.7.1.48
   ITP(3-) + Uridine => H+ + IDP(3-) + UMP  (cytosol)
   Genes: Ligilactobacillus_salivarius_MAG_01__testmultiplegenomes.RAST.CDS.1703

16. uridine kinase (UTP:Uridine)
   Uridine + UTP => H+ + UDP + UMP  (cytosol)
   Genes: Ligilactobacillus_salivarius_MAG_01__testmultiplegenomes.RAST.CDS.1703

17. uridine kinase (dCTP:Uridine)
   dCTP + Uridine => dCDP + H+ + UMP  (cytosol)
   Genes: Ligilactobacillus_salivarius_MAG_01__testmultiplegenomes.RAST.CDS.1703

18. uridine kinase (dUTP:Uridine)
   dUTP + Uridine => dUDP + H+ + UMP  (cytosol)
   Genes: Ligilactobacillus_salivarius_MAG_01__testmultiplegenomes.RAST.CDS.1703

19. uridine kinase (dATP:Uridine)
   dATP + Uridine => dADP + H+ + UMP  (cytosol)
   Genes: Ligilactobacillus_salivarius_MAG_01__testmultiplegenomes.RAST.CDS.1703

20. uridine kinase (dGTP:Uridine)
   dGTP + Uridine => dGDP + H+ + UMP  (cytosol)
   Genes: Ligilactobacillus_salivarius_MAG_01__testmultiplegenomes.RAST.CDS.1703

21. uridine kinase (dTTP:Uridine)
   dTTP + Uridine => dTDP + H+ + UMP  (cytosol)
   Genes: Ligilactobacillus_salivarius_MAG_01__testmultiplegenomes.RAST.CDS.1703

Genes: Ligilactobacillus_salivarius_MAG_01__testmultiplegenomes.RAST.CDS.855, Ligilactobacillus_salivarius_MAG_01__testmultiplegenomes.RAST.CDS.858, Ligilactobacillus_salivarius_MAG_01__testmultiplegenomes.RAST.CDS.554, Ligilactobacillus_salivarius_MAG_01__testmultiplegenomes.RAST.CDS.555, Ligilactobacillus_salivarius_MAG_01__testmultiplegenomes.RAST.CDS.857, Ligilactobacillus_salivarius_MAG_01__testmultiplegenomes.RAST.CDS.201, Ligilactobacillus_salivarius_MAG_01__testmultiplegenomes.RAST.CDS.859, Ligilactobacillus_salivarius_MAG_01__testmultiplegenomes.RAST.CDS.856, Ligilactobacillus_salivarius_MAG_01__testmultiplegenomes.RAST.CDS.553, Ligilactobacillus_salivarius_MAG_01__testmultiplegenomes.RAST.CDS.552, Ligilactobacillus_salivarius_MAG_01__testmultiplegenomes.RAST.CDS.1703